One subsystem of SRR9220434.asm1 (Gibbons-Lab/2021_microbiome_course_data), a genome-scale metabolic model of an organism or community that the file does not name: 11 reactions and 15 genes.
The model file names no subsystems; reactions are grouped by the subsystem or pathway that their identifiers have in BiGG, VMH, KEGG or MetaCyc, so a group may be only a fragment of its pathway.

1. (S)-alpha-hydroxyglutarate dehydrogenase, EC 1.1.1.272, 1.1.1.399
   (S)-2-Hydroxyglutarate + NAD+ ⇌ 2-Oxoglutarate + H+ + NADH  (cytosol)
   Genes: k141_16_138

2. Glycerate kinase, EC 2.7.1.165, 2.7.1.31
   ATP + (R)-Glycerate → D-Glycerate 2-phosphate + ADP + H+  (cytosol)
   Genes: k141_16_232

3. Homoserine dehydrogenase  NADH   irreversible, EC 1.1.1.3
   L-Aspartate 4-semialdehyde + H+ + NADH → L-Homoserine + NAD+  (cytosol)
   Genes: k141_11_91

4. Phosphoglycerate dehydrogenase, EC 1.1.1.95
   3-Phospho-D-glycerate + NAD+ → 3-Phosphohydroxypyruvate + H+ + NADH  (cytosol)
   Genes: k141_16_138 or k141_21_554 or k141_5_122

5. Phosphoserine transaminase, EC 2.6.1.52
   3-Phosphohydroxypyruvate + L-Glutamate → 2-Oxoglutarate + O-Phospho-L-serine  (cytosol)
   Genes: k141_5_42

6. Phosphoserine phosphatase (L-serine), EC 3.1.3.3
   H2O + O-Phospho-L-serine → Phosphate + L-Serine  (cytosol)
   Genes: k141_20_42 or k141_21_90 or (k141_18_56 and k141_21_90)

7. Glycine hydroxymethyltransferase, reversible, EC 2.1.2.1
   L-Serine + 5,6,7,8-Tetrahydrofolate ⇌ Glycine + H2O + 5,10-Methylenetetrahydrofolate  (cytosol)
   Genes: k141_21_479

8. L-serine deaminase, EC 4.3.1.15, 4.3.1.17, 4.3.1.19
   L-Serine → Ammonium + Pyruvate  (cytosol)
   Genes: k141_17_4 or k141_21_209

9. Phospho-L-serine phosphatase (periplasmic), EC 3.1.3.3
   H2O + O-Phospho-L-serine → Phosphate + L-Serine  (periplasm)
   Genes: k141_0_29

10. D-serine deaminase, EC 4.3.1.18
   D-Serine → Ammonium + Pyruvate  (cytosol)
   Genes: k141_21_209

11. L-threonine dehydrogenase, EC 1.1.1.103
   NAD+ + L-Threonine → L-2-Amino-3-oxobutanoate + H+ + NADH  (cytosol)
   Genes: k141_21_382 or k141_5_22

Subsystem: Glycine and Serine Metabolism